Organism: Homo sapiens
Category: Metabolic

## Steps
1. NADH + Dihydroxyacetone phosphate + Hydrogen Ion => NAD + Glycerol 3-phosphate; enzyme: Glycerol-3-phosphate dehydrogenase [NAD(+)], cytoplasmic (GPD1)
2. Isodocosanoyl-CoA + Glycerol 3-phosphate => Coenzyme A + LPA(i-22:0/0:0); enzyme: Glycerol-3-phosphate acyltransferase 1, mitochondrial (GPAM)
3. Nonadecanoyl-CoA + LPA(i-22:0/0:0) => Coenzyme A + PA(i-22:0/19:0); enzyme: 1-acyl-sn-glycerol-3-phosphate acyltransferase alpha (AGPAT1)
4. Water + PA(i-22:0/19:0) => DG(i-22:0/19:0/0:0) + Phosphate; enzyme: Phosphatidate phosphatase LPIN1 (LPIN1)
5. Nonadecanoyl-CoA + DG(i-22:0/19:0/0:0) => Coenzyme A + TG(i-22:0/19:0/19:0); enzyme: Diacylglycerol O-acyltransferase 1 (DGAT1)

## Linked pathways
Glycolysis via Dihydroxyacetone phosphate

## Proteins
Glycerol-3-phosphate acyltransferase 1, mitochondrial (GPAM, Q9HCL2); Glycerol-3-phosphate dehydrogenase [NAD(+)], cytoplasmic (GPD1, P21695); 1-acyl-sn-glycerol-3-phosphate acyltransferase alpha (AGPAT1, Q99943); Diacylglycerol O-acyltransferase 1 (DGAT1, O75907); Phosphatidate phosphatase LPIN1 (LPIN1, Q14693)

## Metabolites
Coenzyme A; DG(i-22:0/19:0/0:0); Dihydroxyacetone phosphate; Glycerol 3-phosphate; Hydrogen Ion; Isodocosanoyl-CoA; LPA(i-22:0/0:0); NAD; NADH; Nonadecanoyl-CoA; PA(i-22:0/19:0); Phosphate; TG(i-22:0/19:0/19:0); Water

## Summary
A triglyceride (TG, triacylglycerol, TAG, or triacylglyceride) is an ester derived from glycerol and three fatty acids. Triglycerides are the main constituents of body fat in humans and other animals, as well as vegetable fat. They are also present in the blood to enable the bidirectional transference of adipose fat and blood glucose from the liver, and are a major component of human skin oils. (Wikipedia) De novo biosynthesis of triglycerides is also known as the phosphatidic acid pathway, and it is mainly associated with the liver and adipose tissue. All membrane-localized enzymes are coloured dark green in the image. First, dihydroxyacetone phosphate (or glycerone phosphate) from glycolysis is used by the cytosolic enzyme glycerol-3-phosphate dehydrogenase [NAD(+)] to synthesize sn-glycerol 3-phosphate. Second, the mitochondrial outer membrane enzyme glycerol-3-phosphate acyltransferase esterifies an acyl-group to the sn-1 position of sn-glycerol 3-phosphate to form 1-acyl-sn-glycerol 3-phosphate (lysophosphatidic acid or LPA). The next three steps are localized to the endoplasmic reticulum membrane. The enzyme 1-acyl-sn-glycerol-3-phosphate acyltransferase converts LPA into phosphatidic acid (1,2-diacyl-sn-glycerol 3-phosphate) by esterifying an acyl-group to the sn-2 position of the glycerol backbone. Next, magnesium-dependent phosphatidate phosphatase catalyzes the conversion of phosphatidic acid into diacylglycerol. Last, the enzyme diacylglycerol O-acyltransferase synthesizes triacylglycerol from diacylglycerol and a fatty acyl-CoA.

## References
PMID 18238778, PMID 21873652, PMID 16214399, PMID 8944226, PMID 24549054, PMID 7772607, PMID 14702039, PMID 17974005

Pathway: De Novo Triacylglycerol Biosynthesis TG(i-22:0/19:0/19:0) (SMP0041819, PW042723)